Amino sugar and nucleotide sugar metabolism in an organism or community that the file does not name
Subsystem of 2014_09_16_model (marichards/methanococcus), a genome-scale metabolic model of an organism or community that the file does not name. It holds 8 reactions and 5 genes.
The model file names no subsystems; reactions are grouped by the subsystem or pathway that their identifiers have in BiGG, VMH, KEGG or MetaCyc, so a group may be only a fragment of its pathway.

1. Acetyl-CoA:D-glucosamine-1-phosphate N-acetyltransferase, EC 2.3.1.157
   D-Glucosamine1-phosphate + Acetyl-CoA => H + N-Acetyl-D-glucosamine1-phosphate + CoA  (cytosol)
   Genes: mmp1076 and mmp1076

2. UTP:N-acetyl-alpha-D-glucosamine-1-phosphate uridylyltransferase, EC 2.7.7.23
   N-Acetyl-D-glucosamine1-phosphate + UTP <=> PPi + UDP-N-acetylglucosamine  (cytosol)
   Genes: mmp1076 and mmp1076

3. UDP-N-acetyl-D-glucosamine 4-epimerase, EC 5.1.3.2, 5.1.3.7
   UDP-N-acetylglucosamine <=> UDP-N-acetyl-D-galactosamine  (cytosol)
   Genes: mmp1090

4. UDP-N-acetyl-D-glucosamine 2-epimerase, EC 3.2.1.183, 5.1.3.14
   H2O + UDP-N-acetylglucosamine => UDP + N-Acetyl-D-mannosamine  (cytosol)
   Genes: mmp0705 or mmp0357

5. UDP-N-acetyl-D-glucosamine 2-epimerase, EC 5.1.3.14
   UDP-N-acetylglucosamine <=> UDP-N-acetyl-D-mannosamine  (cytosol)
   Genes: mmp0705 or mmp0357

6. Phosphoenolpyruvate:UDP-N-acetyl-D-glucosamine, EC 2.5.1.7
   Phosphoenolpyruvate + UDP-N-acetylglucosamine => H + Phosphate + UDP-N-acetylglucosamine_enolpyruvate  (cytosol)

7. UDP-N-acetylmuramate:NADP+ oxidoreductase, EC 1.1.1.158, 1.3.1.98
   H + NADPH + UDP-N-acetylglucosamine_enolpyruvate => NADP + UDP-MurNAc  (cytosol)

8. D-Glucosamine 1-phosphate 1,6-phosphomutase, EC 5.4.2.10
   D-Glucosamine1-phosphate <=> D-Glucosamine_phosphate  (cytosol)
   Genes: mmp1077